One subsystem of Lactobacillus_SEED_model (SizheQiu/MetaStLbCom), a genome-scale metabolic model of an organism or community that the file does not name: 6 reactions and 1 gene.
The model file names no subsystems; reactions are grouped by the subsystem or pathway that their identifiers have in BiGG, VMH, KEGG or MetaCyc, so a group may be only a fragment of its pathway.

1. Hexanoyl-CoA:acetyl-CoA C-acyltransferase, EC 2.3.1.16
   Acetyl-CoA + Hexanoyl-CoA <-> CoA + 3-Oxooctanoyl-CoA  (cytosol_0)
   Genes: s1_NODE_6_length_102913_cov_9.382619_33

2. Octanoyl-CoA:acetyl-CoA C-acyltransferase, EC 2.3.1.16
   Acetyl-CoA + Octanoyl-CoA <-> CoA + 3-Oxodecanoyl-CoA  (cytosol_0)
   Genes: s1_NODE_6_length_102913_cov_9.382619_33

3. myristoyl-CoA:acetylCoA C-myristoyltransferase, EC 2.3.1.155, 2.3.1.16
   Acetyl-CoA + Myristoyl-CoA <-> CoA + 3-Oxopalmitoyl-CoA  (cytosol_0)
   Genes: s1_NODE_6_length_102913_cov_9.382619_33

4. Decanoyl-CoA:acetyl-CoA C-acyltransferase, EC 2.3.1.16
   Acetyl-CoA + Decanoyl-CoA <-> CoA + 3-Oxododecanoyl-CoA  (cytosol_0)
   Genes: s1_NODE_6_length_102913_cov_9.382619_33

5. butanoyl CoA acetyl CoA C butanoyltransferase, EC 2.3.1.16, 2.3.1.9
   Acetyl-CoA + Butyryl-CoA <-> CoA + 3-Oxohexanoyl-CoA  (cytosol_0)
   Genes: s1_NODE_6_length_102913_cov_9.382619_33 or s1_NODE_6_length_102913_cov_9.382619_33

6. Lauroyl-CoA:acetyl-CoA C-acyltransferase, EC 2.3.1.16
   Acetyl-CoA + Lauroyl-CoA <-> CoA + 3-Oxotetradecanoyl-CoA  (cytosol_0)
   Genes: s1_NODE_6_length_102913_cov_9.382619_33

Subsystem: Fatty acid elongation